A KEGG organism pathway
Organism: Melissococcus plutonius DAT561 (Prokaryotes > Bacteria > Bacilli > Melissococcus)
Genes are placed on KEGG's reference pathway by orthology. The organism may not use every step.

[Reaction sequence 1]
1) Pyruvate + Thiamin diphosphate => 2-(alpha-Hydroxyethyl)thiamine diphosphate. Pyruvate + Thiamin diphosphate <=> 2-(alpha-Hydroxyethyl)thiamine diphosphate + CO2 (R00014, EC 1.2.4.1). Catalysed by pyruvate dehydrogenase E1 component subunit alpha: MPD5_0998; pyruvate dehydrogenase E1 component subunit beta: MPD5_0997.
2) 2-(alpha-Hydroxyethyl)thiamine diphosphate + Enzyme N6-(lipoyl)lysine <=> [Dihydrolipoyllysine-residue acetyltransferase] S-acetyldihydrolipoyllysine + Thiamin diphosphate (R03270, EC 1.2.4.1). Catalysed by pyruvate dehydrogenase E1 component subunit alpha: MPD5_0998; pyruvate dehydrogenase E1 component subunit beta: MPD5_0997.
3) [Dihydrolipoyllysine-residue acetyltransferase] S-acetyldihydrolipoyllysine => Acetyl-CoA + Enzyme N6-(dihydrolipoyl)lysine. Acetyl-CoA + Enzyme N6-(dihydrolipoyl)lysine <=> CoA + [Dihydrolipoyllysine-residue acetyltransferase] S-acetyldihydrolipoyllysine (R02569, EC 2.3.1.12). Catalysed by pyruvate dehydrogenase E2 component (dihydrolipoyllysine-residue acetyltransferase): MPD5_0996.
* Alternative to steps 1-3: Pyruvate => Acetyl-CoA. Pyruvate + CoA + NAD+ <=> Acetyl-CoA + CO2 + NADH + H+ (R00209, EC 1.2.1.104). Catalysed by pyruvate dehydrogenase E1 component subunit alpha: MPD5_0998; pyruvate dehydrogenase E1 component subunit beta: MPD5_0997; dihydrolipoyl dehydrogenase: MPD5_0995; pyruvate dehydrogenase E2 component (dihydrolipoyllysine-residue acetyltransferase): MPD5_0996. Alternatively: 2 Reduced ferredoxin + Acetyl-CoA + CO2 + 2 H+ <=> 2 Oxidized ferredoxin + Pyruvate + CoA (R01196, EC 1.2.7.1). Catalysed by pyruvate-ferredoxin/flavodoxin oxidoreductase: MPD5_1105. Alternatively: Pyruvate + CoA + Oxidized flavodoxin <=> Acetyl-CoA + CO2 + Reduced flavodoxin (R10866, EC 1.2.8.1). Catalysed by pyruvate-ferredoxin/flavodoxin oxidoreductase: MPD5_1105.
4) Enzyme N6-(dihydrolipoyl)lysine <=> Enzyme N6-(lipoyl)lysine. Enzyme N6-(dihydrolipoyl)lysine + NAD+ <=> Enzyme N6-(lipoyl)lysine + NADH + H+ (R07618, EC 1.8.1.4). Catalysed by dihydrolipoyl dehydrogenase: MPD5_0995.

[Further reactions]
* Dihydrolipoylprotein => Enzyme N6-(dihydrolipoyl)lysine. Dihydrolipoylprotein + Lipoyl-carrier protein E2 <=> Glycine cleavage system H + Enzyme N6-(dihydrolipoyl)lysine (R12432, EC 2.3.1.204). Catalysed by lipoyl-[GcvH]:protein N-lipoyltransferase: MPD5_0934.
* Dihydrolipoylprotein <=> Lipoylprotein. Dihydrolipoylprotein + NAD+ <=> Lipoylprotein + NADH + H+ (R03815, EC 1.8.1.4). Catalysed by dihydrolipoyl dehydrogenase: MPD5_0995.
* (R)-Lipoate => Lipoyl-AMP. ATP + (R)-Lipoate <=> Diphosphate + Lipoyl-AMP (R07770, EC 6.3.1.20). Catalysed by lipoate---protein ligase: MPD5_0292.
* Octanoic acid => [Lipoyl-carrier protein E2]-N6-octanoyl-L-lysine. ATP + Octanoic acid + Lipoyl-carrier protein E2 <=> [Lipoyl-carrier protein E2]-N6-octanoyl-L-lysine + AMP + Diphosphate (R12429, EC 6.3.1.20). Catalysed by lipoate---protein ligase: MPD5_0292.
* (R)-Lipoate => Lipoylprotein. ATP + (R)-Lipoate + Glycine cleavage system H <=> Lipoylprotein + AMP + Diphosphate (R12433, EC 6.3.1.20). Catalysed by lipoate---protein ligase: MPD5_0292.
* Dihydrolipoate => Dihydrolipoyl-AMP. ATP + Dihydrolipoate <=> Dihydrolipoyl-AMP + Diphosphate (R12434). Catalysed by lipoate---protein ligase: MPD5_0292.
* (R)-Lipoate => Enzyme N6-(lipoyl)lysine. ATP + (R)-Lipoate + Lipoyl-carrier protein E2 <=> Enzyme N6-(lipoyl)lysine + AMP + Diphosphate (R12449, EC 6.3.1.20). Catalysed by lipoate---protein ligase: MPD5_0292.

The pathway described above: Lipoic acid metabolism - Melissococcus plutonius DAT561
KEGG pathway mpx00785
Class: Metabolism > Metabolism of cofactors and vitamins

[Modules complete in this genome]
* Pyruvate oxidation, pyruvate => acetyl-CoA (M00307)
